Cyanoamino acid metabolism - Brevibacillus sp. HD3.3A
KEGG pathway breh00460
Organism: Brevibacillus sp. HD3.3A (Prokaryotes > Bacteria > Bacilli > Brevibacillus)
Derived from the reference map by orthology, which does not show that the pathway is active here.
Only part of this genome's gene assignments is listed here.
Class: Metabolism > Metabolism of other amino acids

Reactions:
3-Cyano-L-alanine => gamma-Glutamyl-beta-cyanoalanine. 3-Cyano-L-alanine + L-Glutamate <=> gamma-Glutamyl-beta-cyanoalanine + H2O (R03970, EC 2.3.2.2). Catalysed by gamma-glutamyltranspeptidase / glutathione hydrolase: ggt (HP435_03410), ggt (HP435_17415), ggt (HP435_26970).
3-Aminopropiononitrile => gamma-Glutamyl-beta-aminopropiononitrile. 3-Aminopropiononitrile + L-Glutamate <=> gamma-Glutamyl-beta-aminopropiononitrile + H2O (R03971, EC 2.3.2.2). Catalysed by gamma-glutamyltranspeptidase / glutathione hydrolase: ggt.
Glycine <=> L-Serine. 5,10-Methylenetetrahydrofolate + Glycine + H2O <=> Tetrahydrofolate + L-Serine (R00945, EC 2.1.2.1). Catalysed by glycine hydroxymethyltransferase: HP435_07520.
